A KEGG organism pathway
Organism: Halarcobacter bivalviorum (Prokaryotes > Bacteria > Campylobacterota > Halarcobacter) (part 2 of 2)
Derived from the reference map by orthology, which does not show that the pathway is active here.

Reaction sequence 13 (genes listed for only part of it):
Alternative to steps 3-4: Adenosyl cobyrinate hexaamide => Adenosyl cobinamide phosphate. Adenosyl cobyrinate hexaamide + D-1-Aminopropan-2-ol O-phosphate + ATP <=> Adenosyl cobinamide phosphate + ADP + Orthophosphate (R06529, EC 6.3.1.10). Catalysed by adenosylcobinamide-phosphate synthase: cbiB.
(5) Adenosyl cobinamide phosphate => Adenosine-GDP-cobinamide. Adenosyl cobinamide phosphate + GTP <=> Adenosine-GDP-cobinamide + Diphosphate (R05222, EC 2.7.7.62). Catalysed by adenosylcobinamide kinase / adenosylcobinamide-phosphate guanylyltransferase: cobU.
(6) New starting compound: Dimethylbenzimidazole => N1-(5-Phospho-alpha-D-ribosyl)-5,6-dimethylbenzimidazole. Reaction R04148. No gene is listed for this step.
(7) N1-(5-Phospho-alpha-D-ribosyl)-5,6-dimethylbenzimidazole => alpha-Ribazole. N1-(5-Phospho-alpha-D-ribosyl)-5,6-dimethylbenzimidazole + H2O <=> alpha-Ribazole + Orthophosphate (R04594, EC 3.1.3.73). Catalysed by alpha-ribazole phosphatase: ABIV_1413.
(8) Adenosine-GDP-cobinamide + alpha-Ribazole => Cobamide coenzyme. Cobamide coenzyme + GMP <=> Adenosine-GDP-cobinamide + alpha-Ribazole (R05223, EC 2.7.8.26). Catalysed by adenosylcobinamide-GDP ribazoletransferase: cobS (ABIV_1414).

Reaction sequence 14 (genes listed for only part of it):
(1) GTP => 2,5-Diamino-6-(5-phospho-D-ribosylamino)pyrimidin-4(3H)-one. Reaction R00425 (ribA, ribAB), as in step 1 of reaction sequence 12.
(2) 2,5-Diamino-6-(5-phospho-D-ribosylamino)pyrimidin-4(3H)-one => Dihydroneopterin phosphate. Reaction R11072. No gene is listed for this step.
(3) Dihydroneopterin phosphate => 7,8-Dihydroneopterin. Reaction R04621. No gene is listed for this step.
(4) 7,8-Dihydroneopterin => 6-(Hydroxymethyl)-7,8-dihydropterin. 7,8-Dihydroneopterin <=> Glycolaldehyde + 6-(Hydroxymethyl)-7,8-dihydropterin (R03504, EC 4.1.2.25). Catalysed by 7,8-dihydroneopterin aldolase/epimerase/oxygenase: folB (ABIV_2233).
(5) 6-(Hydroxymethyl)-7,8-dihydropterin => 6-Hydroxymethyl-7,8-dihydropterin diphosphate. ATP + 6-(Hydroxymethyl)-7,8-dihydropterin <=> AMP + 6-Hydroxymethyl-7,8-dihydropterin diphosphate (R03503, EC 2.7.6.3). Catalysed by 2-amino-4-hydroxy-6-hydroxymethyldihydropteridine diphosphokinase: folK (ABIV_0569).
(6) From the product of step 4: 6-(Hydroxymethyl)-7,8-dihydropterin => Dihydropteroate. 6-(Hydroxymethyl)-7,8-dihydropterin + 4-Aminobenzoate <=> Dihydropteroate + H2O (R03066, EC 2.5.1.15). Catalysed by dihydropteroate synthase: folP (ABIV_1318).
(7) From the product of step 5: 6-Hydroxymethyl-7,8-dihydropterin diphosphate => Dihydropteroate. 6-Hydroxymethyl-7,8-dihydropterin diphosphate + 4-Aminobenzoate <=> Diphosphate + Dihydropteroate (R03067, EC 2.5.1.15). Catalysed by dihydropteroate synthase: folP.
(8) Dihydropteroate => Dihydrofolate. ATP + Dihydropteroate + L-Glutamate <=> ADP + Orthophosphate + Dihydrofolate (R02237, EC 6.3.2.12, 6.3.2.17). Catalysed by dihydrofolate synthase / folylpolyglutamate synthase: folC (ABIV_2090).
(9) Dihydrofolate <=> Tetrahydrofolate. Tetrahydrofolate + NAD+ <=> Dihydrofolate + NADH + H+ (R00936, EC 1.5.1.3). Catalysed by dihydrofolate reductase: folA (ABIV_0302). Alternatively: Tetrahydrofolate + NADP+ <=> Dihydrofolate + NADPH + H+ (R00939, EC 1.5.1.3). Catalysed by dihydrofolate reductase: folA.

Reaction sequence 15 (genes listed for only part of it):
(1) Uroporphyrinogen III => Precorrin 2. Reaction R03194 (cysG1, cysG2, cysG3), as in step 1 of reaction sequence 10.
(2) Precorrin 2 => Precorrin 3A. S-Adenosyl-L-methionine + Precorrin 2 <=> S-Adenosyl-L-homocysteine + Precorrin 3A + H+ (R03948, EC 2.1.1.130). Catalysed by precorrin-2/cobalt-factor-2 C20-methyltransferase: cbiL.
(3) Precorrin 3A => Precorrin 3B. Reaction R05217. No gene is listed for this step.
(4) Precorrin 3B => Precorrin 4. S-Adenosyl-L-methionine + Precorrin 3B <=> S-Adenosyl-L-homocysteine + Precorrin 4 (R05180, EC 2.1.1.131). Catalysed by precorrin-3B C17-methyltransferase / cobalt-factor III methyltransferase: cbiH.
(5) Precorrin 4 => Precorrin 5. S-Adenosyl-L-methionine + Precorrin 4 <=> S-Adenosyl-L-homocysteine + Precorrin 5 (R05181, EC 2.1.1.133). Catalysed by precorrin-4/cobalt-precorrin-4 C11-methyltransferase: cbiF.
(6) Precorrin 5 => Precorrin 6X. Reaction R05219. No gene is listed for this step.
(7) Precorrin 6X => Precorrin 6Y. Reaction R05150. No gene is listed for this step.
(8) Precorrin 6Y => Precorrin 8X. 2 S-Adenosyl-L-methionine + Precorrin 6Y <=> 2 S-Adenosyl-L-homocysteine + Precorrin 8X + CO2 (R05149, EC 2.1.1.132). Catalysed by precorrin-6B C5,15-methyltransferase / cobalt-precorrin-6B C5,C15-methyltransferase: cbiET.
(9) Precorrin 8X <=> Hydrogenobyrinate (R05177, EC 5.4.99.61). Catalysed by precorrin-8X/cobalt-precorrin-8 methylmutase: cbiC.
(10) Hydrogenobyrinate => Hydrogenobyrinate a,c diamide. Hydrogenobyrinate + 2 L-Glutamine + 2 ATP + 2 H2O <=> Hydrogenobyrinate a,c diamide + 2 Orthophosphate + 2 L-Glutamate + 2 ADP (R05224, EC 6.3.5.9). Catalysed by cobyrinic acid a,c-diamide synthase: cbiA.
(11) Hydrogenobyrinate a,c diamide => Cob(II)yrinate a,c diamide. Reaction R05227. No gene is listed for this step.

Reaction sequence 16 (genes listed for only part of it):
(1) Sulfur-carrier protein => Adenylyl-[sulfur-carrier protein]. Reaction R07459. No gene is listed for this step.
(2) Adenylyl-[sulfur-carrier protein] => Thiocarboxy-[sulfur-carrier protein]. [Enzyme]-S-sulfanylcysteine + Adenylyl-[sulfur-carrier protein] + Reduced acceptor <=> AMP + Thiocarboxy-[sulfur-carrier protein] + [Enzyme]-cysteine + Acceptor (R07461, EC 2.8.1.4). Catalysed by tRNA uracil 4-sulfurtransferase: thiI (ABIV_1101).
(3) New starting compound: L-Tyrosine => Iminoglycine. Reaction R10246. No gene is listed for this step.
(4) 1-Deoxy-D-xylulose 5-phosphate + Iminoglycine + Thiocarboxy-[sulfur-carrier protein] => 2-[(2R,5Z)-2-Carboxy-4-methylthiazol-5(2H)-ylidene]ethyl phosphate. 1-Deoxy-D-xylulose 5-phosphate + Iminoglycine + Thiocarboxy-[sulfur-carrier protein] <=> 2-[(2R,5Z)-2-Carboxy-4-methylthiazol-5(2H)-ylidene]ethyl phosphate + Sulfur-carrier protein + 2 H2O (R10247, EC 2.8.1.10). Catalysed by thiazole synthase: thiG (ABIV_0235).
(5) 2-[(2R,5Z)-2-Carboxy-4-methylthiazol-5(2H)-ylidene]ethyl phosphate => 2-(2-Carboxy-4-methylthiazol-5-yl)ethyl phosphate. Reaction R09977. No gene is listed for this step.
(6) New starting compound: Aminoimidazole ribotide => 4-Amino-2-methyl-5-(phosphooxymethyl)pyrimidine. Aminoimidazole ribotide + S-Adenosyl-L-methionine <=> 4-Amino-2-methyl-5-(phosphooxymethyl)pyrimidine + 5'-Deoxyadenosine + L-Methionine + Formate + CO (R03472, EC 4.1.99.17). Catalysed by phosphomethylpyrimidine synthase: thiC (ABIV_0157).
(7) 4-Amino-2-methyl-5-(phosphooxymethyl)pyrimidine => 4-Amino-5-hydroxymethyl-2-methylpyrimidine diphosphate. ATP + 4-Amino-2-methyl-5-(phosphooxymethyl)pyrimidine <=> ADP + 4-Amino-5-hydroxymethyl-2-methylpyrimidine diphosphate (R04509, EC 2.7.4.7). Catalysed by hydroxymethylpyrimidine/phosphomethylpyrimidine kinase: thiD1 (ABIV_1115), thiD2 (ABIV_1682).
(8) 4-Amino-5-hydroxymethyl-2-methylpyrimidine diphosphate + 2-(2-Carboxy-4-methylthiazol-5-yl)ethyl phosphate => Thiamin monophosphate. 4-Amino-5-hydroxymethyl-2-methylpyrimidine diphosphate + 2-(2-Carboxy-4-methylthiazol-5-yl)ethyl phosphate <=> Thiamin monophosphate + Diphosphate + CO2 (R10712, EC 2.5.1.3). Catalysed by thiamine-phosphate pyrophosphorylase: ABIV_1114, ABIV_2193.
(9) Thiamin monophosphate => Thiamin diphosphate. ATP + Thiamin monophosphate <=> ADP + Thiamin diphosphate (R00617, EC 2.7.4.16). Catalysed by thiamine-monophosphate kinase: thiL (ABIV_0650).

Reaction sequence 17:
(1) L-Glutamine => Carbamoyl phosphate. 2 ATP + L-Glutamine + HCO3- + H2O <=> 2 ADP + Orthophosphate + L-Glutamate + Carbamoyl phosphate (R00575, EC 6.3.5.5). Catalysed by carbamoyl-phosphate synthase large subunit: carB (ABIV_0985); carbamoyl-phosphate synthase small subunit: carA (ABIV_0150).
(2) Carbamoyl phosphate => N-Carbamoyl-L-aspartate. Carbamoyl phosphate + L-Aspartate <=> Orthophosphate + N-Carbamoyl-L-aspartate (R01397, EC 2.1.3.2). Catalysed by aspartate carbamoyltransferase catalytic subunit: pyrB (ABIV_0265).
(3) N-Carbamoyl-L-aspartate => (S)-Dihydroorotate. (S)-Dihydroorotate + H2O <=> N-Carbamoyl-L-aspartate (R01993, EC 3.5.2.3). Catalysed by dihydroorotase: pyrC (ABIV_2385).
(4) (S)-Dihydroorotate => Orotate. (S)-Dihydroorotate + Quinone <=> Orotate + Hydroquinone (R01868, EC 1.3.5.2). Catalysed by dihydroorotate dehydrogenase: pyrD (ABIV_1639).
(5) Orotate + 5-Phospho-alpha-D-ribose 1-diphosphate => Orotidine 5'-phosphate. Orotidine 5'-phosphate + Diphosphate <=> Orotate + 5-Phospho-alpha-D-ribose 1-diphosphate (R01870, EC 2.4.2.10). Catalysed by orotate phosphoribosyltransferase: pyrE (ABIV_2571).
(6) Orotidine 5'-phosphate => UMP. Orotidine 5'-phosphate <=> UMP + CO2 (R00965, EC 4.1.1.23). Catalysed by orotidine-5'-phosphate decarboxylase: pyrF (ABIV_0810).

Reaction sequence 18 (genes listed for only part of it):
(1) D-Erythrose 4-phosphate <=> 4-Phospho-D-erythronate. Reaction R01825. No gene is listed for this step.
(2) 4-Phospho-D-erythronate <=> 2-Oxo-3-hydroxy-4-phosphobutanoate. Reaction R04210. No gene is listed for this step.
(3) 2-Oxo-3-hydroxy-4-phosphobutanoate <=> O-Phospho-4-hydroxy-L-threonine. Reaction R05085. No gene is listed for this step.
(4) O-Phospho-4-hydroxy-L-threonine => 2-Amino-3-oxo-4-phosphonooxybutyrate. O-Phospho-4-hydroxy-L-threonine + NAD+ <=> 2-Amino-3-oxo-4-phosphonooxybutyrate + NADH + H+ (R05681, EC 1.1.1.262). Catalysed by 4-hydroxythreonine-4-phosphate dehydrogenase: pdxA (ABIV_1790).
(5) 2-Amino-3-oxo-4-phosphonooxybutyrate => 3-Amino-2-oxopropyl phosphate. 2-Amino-3-oxo-4-phosphonooxybutyrate <=> 3-Amino-2-oxopropyl phosphate + CO2 (R07406, EC 1.1.1.262). Catalysed by 4-hydroxythreonine-4-phosphate dehydrogenase: pdxA.
(6) 3-Amino-2-oxopropyl phosphate => Pyridoxine phosphate. 3-Amino-2-oxopropyl phosphate + 1-Deoxy-D-xylulose 5-phosphate <=> Pyridoxine phosphate + Orthophosphate + 2 H2O (R05838, EC 2.6.99.2). Catalysed by pyridoxine 5-phosphate synthase: pdxJ (ABIV_1789).
(7) Pyridoxine phosphate => Pyridoxal phosphate. Pyridoxine phosphate + Oxygen <=> Hydrogen peroxide + Pyridoxal phosphate (R00278, EC 1.4.3.5). Catalysed by pyridoxamine 5'-phosphate oxidase: pdxH (ABIV_1111).

Reaction sequence 19 (genes listed for only part of it):
(1) Tetrahydrofolate => 5,10-Methylenetetrahydrofolate. 5,10-Methylenetetrahydrofolate + Glycine + H2O <=> Tetrahydrofolate + L-Serine (R00945, EC 2.1.2.1). Catalysed by glycine hydroxymethyltransferase: glyA2 (ABIV_0644), glyA1 (ABIV_1786).
(2) 5,10-Methylenetetrahydrofolate <=> 5,10-Methenyltetrahydrofolate. 5,10-Methylenetetrahydrofolate + NADP+ <=> 5,10-Methenyltetrahydrofolate + NADPH (R01220, EC 1.5.1.5). Catalysed by methylenetetrahydrofolate dehydrogenase (NADP+) / methenyltetrahydrofolate cyclohydrolase: folD (ABIV_1803).
(3) 5,10-Methenyltetrahydrofolate <=> 10-Formyltetrahydrofolate. 5,10-Methenyltetrahydrofolate + H2O <=> 10-Formyltetrahydrofolate + H+ (R01655, EC 3.5.4.9). Catalysed by methylenetetrahydrofolate dehydrogenase (NADP+) / methenyltetrahydrofolate cyclohydrolase: folD.
(4) 10-Formyltetrahydrofolate => Tetrahydrofolate. Reaction R00943. No gene is listed for this step.

Reaction sequence 20 (genes listed for only part of it):
(1) Octanoyl-[acp] => [Lipoyl-carrier protein E2]-N6-octanoyl-L-lysine. Reaction R12427. No gene is listed for this step.
(2) [Lipoyl-carrier protein E2]-N6-octanoyl-L-lysine => Enzyme N6-(dihydrolipoyl)lysine. [Lipoyl-carrier protein E2]-N6-octanoyl-L-lysine + [Fe-S] cluster scaffold protein carrying a [4Fe-4S]2+ cluster + 2 S-Adenosyl-L-methionine + 2 Reduced [2Fe-2S] ferredoxin + 8 H+ <=> Enzyme N6-(dihydrolipoyl)lysine + [Fe-S] cluster scaffold protein + 2 Hydrogen sulfide + 4 Fe2+ + 2 L-Methionine + 2 5'-Deoxyadenosine + 2 Oxidized [2Fe-2S] ferredoxin (R12423, EC 2.8.1.8). Catalysed by lipoyl synthase: lipA (ABIV_1153).
(3) From the substrate of step 1: Octanoyl-[acp] => [Glycine cleavage system H]-N6-octanoyl-L-lysine. Octanoyl-[acp] + Glycine cleavage system H <=> [Glycine cleavage system H]-N6-octanoyl-L-lysine + Acyl-carrier protein (R12428, EC 2.3.1.181). Catalysed by lipoyl(octanoyl) transferase: lplA (ABIV_1154).
(4) [Glycine cleavage system H]-N6-octanoyl-L-lysine => Dihydrolipoylprotein. [Glycine cleavage system H]-N6-octanoyl-L-lysine + [Fe-S] cluster scaffold protein carrying a [4Fe-4S]2+ cluster + 2 S-Adenosyl-L-methionine + 2 Reduced [2Fe-2S] ferredoxin + 8 H+ <=> Dihydrolipoylprotein + [Fe-S] cluster scaffold protein + 2 Hydrogen sulfide + 4 Fe2+ + 2 L-Methionine + 2 5'-Deoxyadenosine + 2 Oxidized [2Fe-2S] ferredoxin (R12424, EC 2.8.1.8). Catalysed by lipoyl synthase: lipA.

Further reactions:
Demethylmenaquinol => Menaquinol. Demethylmenaquinol + S-Adenosyl-L-methionine <=> Menaquinol + S-Adenosyl-L-homocysteine (R09736, EC 2.1.1.163). Catalysed by demethylmenaquinone methyltransferase / 2-methoxy-6-polyprenyl-1,4-benzoquinol methylase: ubiE (ABIV_0521).
4-Hydroxybenzoate + all-trans-Polyprenyl diphosphate => 4-Hydroxy-3-polyprenylbenzoate. all-trans-Polyprenyl diphosphate + 4-Hydroxybenzoate <=> 4-Hydroxy-3-polyprenylbenzoate + Diphosphate (R05000, EC 2.5.1.39). Catalysed by 4-hydroxybenzoate polyprenyltransferase: ubiA (ABIV_0124).
4-Hydroxy-3-polyprenylbenzoate => 2-Polyprenylphenol. 2-Polyprenylphenol + CO2 <=> 4-Hydroxy-3-polyprenylbenzoate (R04985, EC 4.1.1.98). Catalysed by 4-hydroxy-3-polyprenylbenzoate decarboxylase: menA (ABIV_0341); flavin prenyltransferase: ubiX (ABIV_1523).
2-Methoxy-6-all-trans-polyprenyl-1,4-benzoquinol => 5-Methoxy-2-methyl-3-(all-trans-polyprenyl)benzene-1,4-diol. S-Adenosyl-L-methionine + 2-Methoxy-6-all-trans-polyprenyl-1,4-benzoquinol <=> S-Adenosyl-L-homocysteine + 5-Methoxy-2-methyl-3-(all-trans-polyprenyl)benzene-1,4-diol (R09737, EC 2.1.1.201). Catalysed by demethylmenaquinone methyltransferase / 2-methoxy-6-polyprenyl-1,4-benzoquinol methylase: ubiE.
Coproporphyrin III => Fe-coproporphyrin III. Fe-coproporphyrin III + 2 H+ <=> Coproporphyrin III + Fe2+ (R11329, EC 4.99.1.9). Catalysed by protoporphyrin/coproporphyrin ferrochelatase: hemH.
D-Glucose 1-phosphate => UDP-glucose. UTP + D-Glucose 1-phosphate <=> Diphosphate + UDP-glucose (R00289, EC 2.7.7.9). Catalysed by UTP--glucose-1-phosphate uridylyltransferase: galU (ABIV_2055).
UDP-glucose => UDP-glucuronate. UDP-glucose + H2O + 2 NAD+ <=> UDP-glucuronate + 2 NADH + 2 H+ (R00286, EC 1.1.1.22). Catalysed by UDPglucose 6-dehydrogenase: ABIV_0859.
6-Amino-6-deoxyfutalosine => Futalosine. 6-Amino-6-deoxyfutalosine + H2O <=> Futalosine + Ammonia (R10695, EC 3.5.4.40). Catalysed by aminodeoxyfutalosine deaminase: ABIV_0572.
8-Amino-7-(carboxyamino)nonanoate => Dethiobiotin. 8-Amino-7-(carboxyamino)nonanoate + ATP <=> Dethiobiotin + ADP + Orthophosphate (R12934, EC 6.3.3.3). Catalysed by dethiobiotin synthetase: bioD.
Siroheme => 12,18-Didecarboxysiroheme. Siroheme <=> 12,18-Didecarboxysiroheme + 2 CO2 (R12000, EC 4.1.1.111). Catalysed by siroheme decarboxylase: ABIV_0419, ABIV_1675.
gamma-L-Glutamyl-L-cysteine => Glutathione. ATP + gamma-L-Glutamyl-L-cysteine + Glycine <=> ADP + Orthophosphate + Glutathione (R00497, EC 6.3.2.3). Catalysed by glutathione synthase: ABIV_2173.
Chorismate => 4-Amino-4-deoxychorismate. Chorismate + L-Glutamine <=> 4-Amino-4-deoxychorismate + L-Glutamate (R01716, EC 2.6.1.85). Catalysed by para-aminobenzoate synthetase component I: pabB (ABIV_0266).
4-Amino-4-deoxychorismate => 4-Aminobenzoate. 4-Amino-4-deoxychorismate <=> 4-Aminobenzoate + Pyruvate (R05553, EC 4.1.3.38). Catalysed by 4-amino-4-deoxychorismate lyase: ABIV_0268.
GTP => 7,8-Dihydroneopterin 3'-triphosphate. GTP + H2O <=> 7,8-Dihydroneopterin 3'-triphosphate + Formate (R00424, EC 3.5.4.16). Catalysed by GTP cyclohydrolase IA: folE (ABIV_2028); GTP cyclohydrolase I: ABIV_0439.
7,8-Dihydroneopterin 3'-triphosphate => 6-Pyruvoyltetrahydropterin. 7,8-Dihydroneopterin 3'-triphosphate <=> 6-Pyruvoyltetrahydropterin + Triphosphate (R04286, EC 4.2.3.12). Catalysed by 6-pyruvoyltetrahydropterin/6-carboxytetrahydropterin synthase: queD (ABIV_2206).
4-Methyl-5-(2-phosphooxyethyl)thiazole + 4-Amino-5-hydroxymethyl-2-methylpyrimidine diphosphate => Thiamin monophosphate. 4-Amino-5-hydroxymethyl-2-methylpyrimidine diphosphate + 4-Methyl-5-(2-phosphooxyethyl)thiazole <=> Diphosphate + Thiamin monophosphate (R03223, EC 2.5.1.3). Catalysed by thiamine-phosphate pyrophosphorylase: ABIV_1114, ABIV_2193.
NAD+ => NADP+. ATP + NAD+ <=> ADP + NADP+ (R00104, EC 2.7.1.23). Catalysed by NAD+ kinase: ppnK (ABIV_0430).
Dihydrofolate <=> Folate. Dihydrofolate + NAD+ <=> Folate + NADH + H+ (R02235, EC 1.5.1.3). Catalysed by dihydrofolate reductase: folA.
Folate => Tetrahydrofolate. Tetrahydrofolate + 2 NAD+ <=> Folate + 2 NADH + 2 H+ (R00937, EC 1.5.1.3). Catalysed by dihydrofolate reductase: folA.
Tetrahydrofolate <=> THF-L-glutamate. ATP + Tetrahydrofolate + L-Glutamate <=> ADP + Orthophosphate + THF-L-glutamate (R00942, EC 6.3.2.17). Catalysed by dihydrofolate synthase / folylpolyglutamate synthase: folC.
Folate => Tetrahydrofolate. Tetrahydrofolate + 2 NADP+ <=> Folate + 2 NADPH + 2 H+ (R00940, EC 1.5.1.3). Catalysed by dihydrofolate reductase: folA.
Dihydrofolate <=> Folate. Dihydrofolate + NADP+ <=> Folate + NADPH + H+ (R02236, EC 1.5.1.3). Catalysed by dihydrofolate reductase: folA.
UDP-glucuronate <=> UDP-D-galacturonate (R01385, EC 5.1.3.6). Catalysed by UDP-glucuronate 4-epimerase: ABIV_0862.
4-Amino-5-hydroxymethyl-2-methylpyrimidine => 4-Amino-2-methyl-5-(phosphooxymethyl)pyrimidine. ATP + 4-Amino-5-hydroxymethyl-2-methylpyrimidine <=> ADP + 4-Amino-2-methyl-5-(phosphooxymethyl)pyrimidine (R03471, EC 2.7.1.49). Catalysed by hydroxymethylpyrimidine/phosphomethylpyrimidine kinase: thiD1, thiD2.
Enzyme N6-(dihydrolipoyl)lysine <=> Enzyme N6-(lipoyl)lysine. Enzyme N6-(dihydrolipoyl)lysine + NAD+ <=> Enzyme N6-(lipoyl)lysine + NADH + H+ (R07618, EC 1.8.1.4). Catalysed by dihydrolipoyl dehydrogenase: lpdA (ABIV_1157).
L-Methionine => S-Adenosyl-L-methionine. Orthophosphate + Diphosphate + S-Adenosyl-L-methionine <=> ATP + L-Methionine + H2O (R00177, EC 2.5.1.6). Catalysed by S-adenosylmethionine synthetase: metK (ABIV_0538).
L-Cysteine => [Enzyme]-S-sulfanylcysteine. [Enzyme]-cysteine + L-Cysteine <=> [Enzyme]-S-sulfanylcysteine + L-Alanine (R07460, EC 2.8.1.7). Catalysed by cysteine desulfurase: iscS (ABIV_1824).
Reduced FMN => Dimethylbenzimidazole. Reduced FMN + Oxygen <=> Dimethylbenzimidazole + D-Erythrose 4-phosphate + H2O (R09083, EC 1.13.11.79). Catalysed by 5,6-dimethylbenzimidazole synthase: bluB (ABIV_1418).
7,8-Dihydrobiopterin => Tetrahydrobiopterin. Tetrahydrobiopterin + NADP+ <=> 7,8-Dihydrobiopterin + NADPH + H+ (R11765, EC 1.5.1.3). Catalysed by dihydrofolate reductase: folA.
THF-polyglutamate <=> THF-polyglutamate. ATP + THF-polyglutamate(n) + L-Glutamate <=> ADP + Orthophosphate + THF-polyglutamate(n+1) (R04241, EC 6.3.2.17). Catalysed by dihydrofolate synthase / folylpolyglutamate synthase: folC.

Name of this pathway: Biosynthesis of cofactors - Halarcobacter bivalviorum
KEGG pathway hbv01240

Modules complete in this genome:
Adenine ribonucleotide biosynthesis, IMP => ADP,ATP (M00049)
Pyrimidine ribonucleotide biosynthesis, UMP => UDP/UTP,CDP/CTP (M00052)
NAD biosynthesis, aspartate => quinolinate => NAD (M00115)
Pantothenate biosynthesis, valine/L-aspartate => pantothenate (M00119)
Coenzyme A biosynthesis, pantothenate => CoA (M00120)
Heme biosynthesis, plants and bacteria, glutamate => heme (M00121)
Biotin biosynthesis, pimeloyl-ACP/CoA => biotin (M00123)
Molybdenum cofactor biosynthesis, GTP => molybdenum cofactor (M00880)
Menaquinone biosynthesis, modified futalosine pathway (M00931)
